Ubiquinone and other terpenoid-quinone biosynthesis in Alistipes finegoldii DSM 17242
Subsystem of AGORA 1.03 Alistipes finegoldii DSM 17242, a genome-scale metabolic model of Alistipes finegoldii DSM 17242. It holds 9 reactions and 5 genes.

- 1,4-Dihydroxy-2-naphthoate + all-trans-Octaprenyl diphosphate → 2-Demethylmenaquinone 8 + CO2 + H+ + Diphosphate in the cytosol. 1,4-dihydroxy-2-naphthoate octaprenyltransferase, encoded by 679935.3.peg.374.
- 4-hydroxybenzoate + all-trans-Octaprenyl diphosphate → 3-Octaprenyl-4-hydroxybenzoate + Diphosphate in the cytosol. Hydroxybenzoate octaprenyltransferase (EC 2.5.1.39), encoded by 679935.3.peg.3102.
- 3-Octaprenyl-4-hydroxybenzoate + H+ → 2-Octaprenylphenol + CO2 in the cytosol. Octaprenyl-hydroxybenzoate decarboxylase (EC 4.1.1.98), encoded by 679935.3.peg.1619 and 679935.3.peg.2316.
- 2-Octaprenylphenol + 2 ATP + 3 H2O + NAD+ → 2-Octaprenyl-6-hydroxyphenol + 2 ADP + 3 H+ + NADH + 2 phosphate in the cytosol. 2-Octaprenylphenol hydroxylase (anaerobic), no gene assigned.
- 2-Octaprenyl-6-hydroxyphenol + S-Adenosyl-L-methionine → 2-Octaprenyl-6-methoxyphenol + S-Adenosyl-L-homocysteine + H+ in the cytosol. 2-octaprenyl-6-hydroxyphenol methylase (EC 2.1.1.222), encoded by 679935.3.peg.1917.
- 2-Octaprenyl-6-methoxyphenol + 2 ATP + 3 H2O + NAD+ → 2-Octaprenyl-6-methoxy-1,4-benzoquinol + 2 ADP + 3 H+ + NADH + 2 phosphate in the cytosol. 2-octaprenyl-6-methoxyphenol hydroxylase (anaerobic), no gene assigned.
- 2-Octaprenyl-6-methoxy-1,4-benzoquinol + S-Adenosyl-L-methionine → 2-Octaprenyl-3-methyl-6-methoxy- 1,4-benzoquinol + S-Adenosyl-L-homocysteine + H+ in the cytosol. 2-Octaprenyl-6-methoxy-benzoquinol methylase (EC 2.1.1.201), no gene assigned.
- 2-Octaprenyl-3-methyl-6-methoxy- 1,4-benzoquinol + 2 ATP + 3 H2O + NAD+ → 2-Octaprenyl-3-methyl-5-hydroxy-6-methoxy-1,4-benzoquinol + 2 ADP + 3 H+ + NADH + 2 phosphate in the cytosol. 2-Octaprenyl-3-methyl-6-methoxy-1,4-benzoquinol hydroxylase (anaerobic), no gene assigned.
- 2-Octaprenyl-3-methyl-5-hydroxy-6-methoxy-1,4-benzoquinol + S-Adenosyl-L-methionine → S-Adenosyl-L-homocysteine + H+ + Ubiquinol-8 in the cytosol. 3-Dimethylubiquinonol 3-methyltransferase (EC 2.1.1.64), encoded by 679935.3.peg.1917.

Genes: 679935.3.peg.374, 679935.3.peg.1917, 679935.3.peg.3102, 679935.3.peg.1619, 679935.3.peg.2316